# Phosphotransferase system (PTS) - Klebsiella michiganensis RC10
KEGG pathway kmi02060
Organism: Klebsiella michiganensis RC10 (Prokaryotes > Bacteria > Enterobacteria > Klebsiella)
Genes are placed on KEGG's reference pathway by orthology. The organism may not use every step.
Class: Environmental Information Processing > Membrane transport

## Interactions and regulation (reference wiring, genes placed by orthology)
  VW41_16255 [ptsI] activates VW41_10205 [ptsH]/VW41_16250 [ptsH] by phosphorylation.
  VW41_10205 [ptsH]/VW41_16250 [ptsH] activates the complex of VW41_16260 [crr] + VW41_08205 [ptsG], VW41_05855 [nagE], the complex of VW41_09510 [malX]/VW41_19135 [malX] + VW41_16260 [crr], VW41_11290 [scrA], VW41_22355 [bglF]/VW41_06310 [bglF]/VW41_16835 [bglF], the complex of VW41_14950 [ascF] + VW41_16260 [crr], the complex of VW41_20940 [treB] + VW41_16260 [crr], the complex of murP + VW41_16260 [crr], the complex of VW41_09670 [celB] group (VW41_09670 [celB], VW41_07730 [celB], VW41_02630 [celB], VW41_15910 [celB], VW41_02900 [celB]) + VW41_09680 [celA] group (VW41_09680 [celA], VW41_07725 [celA], VW41_18165 [celA], VW41_02635 [celA], VW41_02895 [celA]) + VW41_07735 [celC]/VW41_18170 [celC], VW41_22600 [mtlA], the complex of VW41_13070 [manZ] + VW41_13065 [manY]/VW41_03235 [manY] + VW41_03245 [manXa]/VW41_13060 [manX], the complex of VW41_01545 [agaV] + VW41_01535 [agaE] + VW41_01540 [agaW] + VW41_01530 [agaF], VW41_01530 [agaF], the complex of VW41_11035 [ulaA]/VW41_15685 [ulaA] + VW41_11045 [ulaC]/VW41_15695 [ulaC] + VW41_11040 [ulaB]/VW41_15690 [ulaB], VW41_03230 [dgaD] and VW41_05360 [ptsG] by phosphorylation.
  The complex of VW41_16260 [crr] + VW41_08205 [ptsG] is linked to D-Glucose 6-phosphate (relation type not given).
  The complex of VW41_13070 [manZ] + VW41_13065 [manY]/VW41_03235 [manY] + VW41_03245 [manXa]/VW41_13060 [manX] is linked to D-Mannose 6-phosphate (relation type not given).
  VW41_05360 [ptsG] is linked to D-Glucose 6-phosphate (relation type not given).
  VW41_05855 [nagE] is linked to N-Acetyl-D-glucosamine 6-phosphate (relation type not given).
  The complex of VW41_09510 [malX]/VW41_19135 [malX] + VW41_16260 [crr] is linked to Maltose 6'-phosphate/D-Glucose 6-phosphate (relation type not given).
  VW41_22355 [bglF]/VW41_06310 [bglF]/VW41_16835 [bglF] is linked to Arbutin 6-phosphate/Salicin 6-phosphate (relation type not given).
  VW41_11290 [scrA] is linked to Sucrose 6-phosphate (relation type not given).
  The complex of VW41_14950 [ascF] + VW41_16260 [crr] is linked to Arbutin 6-phosphate/Salicin 6-phosphate/6-Phospho-beta-D-glucosyl-(1,4)-D-glucose (relation type not given).
  VW41_01530 [agaF] is linked to D-Galactosamine 6-phosphate (relation type not given).
  The complex of VW41_01545 [agaV] + VW41_01535 [agaE] + VW41_01540 [agaW] + VW41_01530 [agaF] is linked to N-Acetyl-D-galactosamine 6-phosphate (relation type not given).
  The complex of murP + VW41_16260 [crr] is linked to N-Acetylmuramic acid 6-phosphate (relation type not given).
  The complex of VW41_20940 [treB] + VW41_16260 [crr] is linked to alpha,alpha'-Trehalose 6-phosphate (relation type not given).
  VW41_03230 [dgaD] is linked to D-Glucosaminate-6-phosphate (relation type not given).
  VW41_22600 [mtlA] is linked to D-Mannitol 1-phosphate (relation type not given).
  The complex of VW41_11035 [ulaA]/VW41_15685 [ulaA] + VW41_11045 [ulaC]/VW41_15695 [ulaC] + VW41_11040 [ulaB]/VW41_15690 [ulaB] is linked to L-Ascorbate 6-phosphate (relation type not given).
  The complex of VW41_09670 [celB] group + VW41_09680 [celA] group + VW41_07735 [celC]/VW41_18170 [celC] is linked to N,N'-Diacetylchitobiose 6'-phosphate/6-Phospho-beta-D-glucosyl-(1,4)-D-glucose (relation type not given).
  VW41_16255 [ptsI] activates VW41_15265 [fruB]/VW41_10205 [ptsH]/VW41_16250 [ptsH] by phosphorylation.
  VW41_15265 [fruB]/VW41_10205 [ptsH]/VW41_16250 [ptsH] activates VW41_13860 [fruA]/VW41_10210 [fruA]/VW41_15255 [fruA] by phosphorylation.
  D-Glucose is linked to the complex of VW41_16260 [crr] + VW41_08205 [ptsG] (relation type not given).
  D-Mannose is linked to the complex of VW41_13070 [manZ] + VW41_13065 [manY]/VW41_03235 [manY] + VW41_03245 [manXa]/VW41_13060 [manX] (relation type not given).
  fruK is linked to beta-D-Fructose 1,6-bisphosphate (relation type not given).
  N-Acetyl-D-glucosamine is linked to VW41_05855 [nagE] (relation type not given).
  Maltose/D-Glucose is linked to the complex of VW41_09510 [malX]/VW41_19135 [malX] + VW41_16260 [crr] (relation type not given).
  D-Glucose/D-Glucoside is linked to VW41_05360 [ptsG] (relation type not given).
  VW41_19355 [ptsP] activates VW41_21250 [ptsO] by phosphorylation.
  VW41_21250 [ptsO] activates VW41_21240 [ptsN] by phosphorylation.
  Sucrose is linked to VW41_11290 [scrA] (relation type not given).
  Arbutin/Salicin is linked to VW41_22355 [bglF]/VW41_06310 [bglF]/VW41_16835 [bglF] (relation type not given).
  Arbutin/Salicin/Cellobiose is linked to the complex of VW41_14950 [ascF] + VW41_16260 [crr] (relation type not given).
  N-Acetyl-D-galactosamine is linked to the complex of VW41_01545 [agaV] + VW41_01535 [agaE] + VW41_01540 [agaW] + VW41_01530 [agaF] (relation type not given).
  D-Galactosamine is linked to VW41_01530 [agaF] (relation type not given).
  Nitrogen is linked to VW41_21240 [ptsN] (relation type not given).
  alpha,alpha-Trehalose is linked to the complex of VW41_20940 [treB] + VW41_16260 [crr] (relation type not given).
  N-Acetylmuramate is linked to the complex of murP + VW41_16260 [crr] (relation type not given).
  2-Amino-2-deoxy-D-gluconate is linked to VW41_03230 [dgaD] (relation type not given).
  Mannitol is linked to VW41_22600 [mtlA] (relation type not given).
  Ascorbate is linked to the complex of VW41_11035 [ulaA]/VW41_15685 [ulaA] + VW41_11045 [ulaC]/VW41_15695 [ulaC] + VW41_11040 [ulaB]/VW41_15690 [ulaB] (relation type not given).
  Cellobiose/Chitobiose is linked to the complex of VW41_09670 [celB] group + VW41_09680 [celA] group + VW41_07735 [celC]/VW41_18170 [celC] (relation type not given).

## Genes
  VW41_16255: phosphoenolpyruvate-protein phosphotransferase [K08483; EC 2.7.3.9]
  VW41_10205: PTS fructose transporter subunit IIA [K02784]
  VW41_16250: PTS sugar transporter [K02784]
  VW41_05360: PTS system N-acetylglucosamine-specific transporter subunit IICB [K20118; EC 2.7.1.199]
  VW41_16260: PTS system glucose-specific transporter subunit IIA [K02777; EC 2.7.1.-]
  VW41_08205: PTS glucose-specific subunit IIBC [K02779; EC 2.7.1.199]
  VW41_05855: PTS N-acetyl glucosamine transporter subunits IIABC [K02804; EC 2.7.1.193]
  VW41_09510: bifunctional PTS system maltose and glucose-specific transporter subunits IICB [K02791; EC 2.7.1.199, 2.7.1.208]
  VW41_19135: PTS glucose transporter subunit IIB [K02791; EC 2.7.1.199, 2.7.1.208]
  VW41_11290: PTS system sucrose-specific transporter subuits IIBC [K02810; EC 2.7.1.211]
  VW41_22355: PTS cellobiose transporter subunit IIC [K02757; EC 2.7.1.-]
  VW41_06310: PTS beta-glucoside transporter subunit IIABC [K02757; EC 2.7.1.-]
  VW41_16835: PTS sugar transporter [K02757; EC 2.7.1.-]
  VW41_14950: PTS system cellobiose/arbutin/salicin-specific transporter subunits IIBC [K02753; EC 2.7.1.-]
  VW41_22865: PTS system alpha-glucoside-specific transporter subunit IICB [K02750; EC 2.7.1.208, 2.7.1.-]
  VW41_20940: PTS system trehalose(maltose)-specific transporter subunits IIBC [K02819; EC 2.7.1.201]
  murP (VW41_20585): PTS system N-acetylmuramic acid transporter subunits IIBC [K11192; EC 2.7.1.192]
  VW41_22600: PTS system mannitol-specific transporter subunit IICBA [K02800; EC 2.7.1.197]
  VW41_07735: PTS system N,N'-diacetylchitobiose-specific transporter subunit IIA [K02759; EC 2.7.1.196, 2.7.1.205]
  VW41_18170: PTS lactose transporter subunit IIA [K02759; EC 2.7.1.196, 2.7.1.205]
  VW41_09680: PTS cellobiose transporter subunit IIB [K02760; EC 2.7.1.196, 2.7.1.205]
  VW41_07725: PTS system N,N'-diacetylchitobiose-specific transporter subunit IIB [K02760; EC 2.7.1.196, 2.7.1.205]
  VW41_18165: PTS cellobiose transporter subunit IIB [K02760; EC 2.7.1.196, 2.7.1.205]
  VW41_02635: PTS lactose transporter subunit IIB [K02760; EC 2.7.1.196, 2.7.1.205]
  VW41_02895: PTS cellobiose transporter subunit IIB [K02760; EC 2.7.1.196, 2.7.1.205]
  VW41_09670: oligo-beta-mannoside permease IIC protein [K02761]
  VW41_07730: PTS system N,N'-diacetylchitobiose-specific transporter subunit IIC [K02761]
  VW41_02630: PTS cellobiose transporter subunit IIC [K02761]
  VW41_15910: PTS lactose transporter subunit IIC [K02761]
  VW41_02900: cytochrome C biogenesis protein CcmF [K02761]
  VW41_03245: PTS fructose transporter subunit IIA [K02793; EC 2.7.1.191]
  VW41_13060: PTS mannose transporter subunit IIAB [K02794; EC 2.7.1.191]
  VW41_13065: PTS mannose transporter subunit IIC [K02795]
  VW41_03235: PTS sorbose transporter subunit IIC [K02795]
  VW41_13070: PTS mannose transporter subunit IID [K02796]
  VW41_01530: PTS N-acetylgalactosamine transporter subunit IIA [K02744; EC 2.7.1.-]
  VW41_01545: PTS system N-acetylgalactosamine-specific transporter subunit IIB [K02745; EC 2.7.1.-]
  VW41_01540: PTS system N-acetylgalactosamine-specific transporter subunit IIC [K02746]
  VW41_01535: PTS system N-acetylgalactosamine-specific transporter subunit IID [K02747]
  VW41_03230: PTS fructose transporter subunit IID [K17467]
  VW41_11045: hypothetical protein [K02821; EC 2.7.1.194]
  VW41_15695: PTS ascorbate transporter subunit IIA [K02821; EC 2.7.1.194]
  VW41_11040: PTS maltose transporter subunit IIABC [K02822; EC 2.7.1.194]
  VW41_15690: PTS mannitol transporter subunit IIB [K02822; EC 2.7.1.194]
  VW41_11035: PTS ascorbate transporter subunit IIC [K03475]
  VW41_15685: PTS ascorbate transporter subunit IIC [K03475]
  VW41_15265: bifunctional PTS system fructose-specific transporter subunit IIA/HPr protein [K11183; EC 2.7.1.202]
  VW41_13860: PTS mannose transporter subunit IIAB [K02770; EC 2.7.1.202]
  VW41_10210: PTS fructose transporter subunit IIC [K02770; EC 2.7.1.202]
  VW41_15255: PTS system fructose-specific transporter subunits IIBC [K02770; EC 2.7.1.202]
  fruK (VW41_15260): 1-phosphofructokinase [K00882; EC 2.7.1.56]
  VW41_19355: phosphoenolpyruvate-protein phosphotransferase [K08484; EC 2.7.3.9]
  VW41_21250: phosphohistidinoprotein-hexose phosphotransferase [K08485]
  VW41_21240: PTS system nitrogen regulatory protein IIA(Ntr) [K02806; EC 2.7.1.-]
